Glycerolipid and Glycerophospholipid Metabolism (Bacteria) in an organism or community that the file does not name
Subsystem of MODELRICHARDS 2016 (fcentler/microbialSim), a genome-scale metabolic model of an organism or community that the file does not name. It holds 30 reactions and 5 genes.

- 1,2-diisohexadecanoyl-sn-glycerol 3-phosphate + CTP <-> CDP-1,2-diisohexadecanoylglycerol + PPi in the cytosol. isohexadecanoyl-phosphatidate cytidylyltransferase (EC 2.7.7.41), encoded by MMP1698.
- L-Serine + CDP-1,2-diisohexadecanoylglycerol -> H+ + CMP + Diisohexadecanoylphosphatidylserine in the cytosol. isohexadecanoyl-CDPdiacylglycerol-serine O-phosphatidyltransferase (EC 2.7.8.8), encoded by MMP1171.
- CTP + 1,2-dioctadecanoyl-sn-glycerol 3-phosphate <-> PPi + CDP-1,2-dioctadecanoylglycerol in the cytosol. CDP-diacylglycerol synthetase (n-C18:0) (EC 2.7.7.41), encoded by MMP1698.
- L-Serine + CDP-1,2-dioctadecanoylglycerol -> H+ + CMP + phosphatidylserine dioctadecanoyl in the cytosol. Phosphatidylserine syntase (n-C18:0) (EC 2.7.8.8), encoded by MMP1171.
- CTP + 1,2-dianteisoheptadecanoyl-sn-glycerol 3-phosphate <-> PPi + CDP-1,2-dianteisoheptadecanoylglycerol in the cytosol. anteisoheptadecanoyl-phosphatidate cytidylyltransferase (EC 2.7.7.41), encoded by MMP1698.
- L-Serine + CDP-1,2-dianteisoheptadecanoylglycerol -> H+ + CMP + Dianteisoheptadecanoylphosphatidylserine in the cytosol. anteisoheptadecanoyl-CDPdiacylglycerol-serine O-phosphatidyltransferase (EC 2.7.8.8), encoded by MMP1171.
- CTP + 1,2-ditetradec-7-enoyl-sn-glycerol 3-phosphate <-> PPi + CDP-1,2-ditetradec-7-enoylglycerol in the cytosol. CDP-diacylglycerol synthetase (n-C14:1) (EC 2.7.7.41), encoded by MMP1698.
- L-Serine + CDP-1,2-ditetradec-7-enoylglycerol -> H+ + CMP + phosphatidylserine ditetradec-7-enoyl in the cytosol. Phosphatidylserine syntase (n-C14:1) (EC 2.7.8.8), encoded by MMP1171.
- CTP + 1,2-dihexadecanoyl-sn-glycerol 3-phosphate <-> PPi + CDP-1,2-dihexadecanoylglycerol in the cytosol. CDP-diacylglycerol synthetase (n-C16:0) (EC 2.7.7.41), encoded by MMP1698.
- L-Serine + CDP-1,2-dihexadecanoylglycerol -> H+ + CMP + phosphatidylserine dihexadecanoyl in the cytosol. Phosphatidylserine syntase (n-C16:0) (EC 2.7.8.8), encoded by MMP1171.
- CTP + 1,2-dioctadec-11-enoyl-sn-glycerol 3-phosphate <-> PPi + CDP-1,2-dioctadec-11-enoylglycerol in the cytosol. CDP-diacylglycerol synthetase (n-C18:1) (EC 2.7.7.41), encoded by MMP1698.
- L-Serine + CDP-1,2-dioctadec-11-enoylglycerol -> H+ + CMP + phosphatidylserine dioctadec-11-enoyl in the cytosol. Phosphatidylserine syntase (n-C18:1) (EC 2.7.8.8), encoded by MMP1171.
- NAD + Glycerol <-> H+ + NADH + D-Glyceraldehyde in the cytosol. Glycerol:NAD+ oxidoreductase (EC 1.1.1.1, 1.1.1.2, 1.1.1.21, 1.1.1.72), encoded by MMP0802.
- CTP + 1,2-diisotetradecanoyl-sn-glycerol 3-phosphate <-> PPi + CDP-1,2-diisotetradecanoylglycerol in the cytosol. isotetradecanoyl-phosphatidate cytidylyltransferase (EC 2.7.7.41), encoded by MMP1698.
- L-Serine + CDP-1,2-diisotetradecanoylglycerol -> H+ + CMP + Diisotetradecanoylphosphatidylserine in the cytosol. isotetradecanoyl-CDPdiacylglycerol-serine O-phosphatidyltransferase (EC 2.7.8.8), encoded by MMP1171.
- CTP + 1,2-ditetradecanoyl-sn-glycerol 3-phosphate <-> PPi + CDP-1,2-ditetradecanoylglycerol in the cytosol. CDP-diacylglycerol synthetase (n-C14:0) (EC 2.7.7.41), encoded by MMP1698.
- L-Serine + CDP-1,2-ditetradecanoylglycerol -> H+ + CMP + phosphatidylserine ditetradecanoyl in the cytosol. Phosphatidylserine syntase (n-C14:0) (EC 2.7.8.8), encoded by MMP1171.
- CTP + 1,2-diisopentadecanoyl-sn-glycerol 3-phosphate <-> PPi + CDP-1,2-diisopentadecanoylglycerol in the cytosol. isopentadecanoyl-phosphatidate cytidylyltransferase (EC 2.7.7.41), encoded by MMP1698.
- L-Serine + CDP-1,2-diisopentadecanoylglycerol -> H+ + CMP + Diisopentadecanoylphosphatidylserine in the cytosol. isopentadecanoyl-CDPdiacylglycerol-serine O-phosphatidyltransferase (EC 2.7.8.8), encoded by MMP1171.
- NAD + Ethanol <-> H+ + NADH + Acetaldehyde in the cytosol. Ethanol:NAD+ oxidoreductase (EC 1.1.1.1, 1.1.1.71), encoded by MMP0802.
- CTP + 1,2-didodecanoyl-sn-glycerol 3-phosphate <-> PPi + CDP-1,2-didodecanoylglycerol in the cytosol. CDP-diacylglycerol synthetase (n-C12:0) (EC 2.7.7.41), encoded by MMP1698.
- L-Serine + CDP-1,2-didodecanoylglycerol -> H+ + CMP + phosphatidylserine didodecanoyl in the cytosol. Phosphatidylserine syntase (n-C12:0) (EC 2.7.8.8), encoded by MMP1171.
- CTP + 1,2-dianteisopentadecanoyl-sn-glycerol 3-phosphate <-> CDP-1,2-dianteisopentadecanoylglycerol + PPi in the cytosol. anteisopentadecanoyl-phosphatidate cytidylyltransferase (EC 2.7.7.41), encoded by MMP1698.
- L-Serine + CDP-1,2-dianteisopentadecanoylglycerol -> H+ + Dianteisopentadecanoylphosphatidylserine + CMP in the cytosol. anteisopentadecanoyl-CDPdiacylglycerol-serine O-phosphatidyltransferase (EC 2.7.8.8), encoded by MMP1171.
- CTP + 1,2-dihexadec-9-enoyl-sn-glycerol 3-phosphate <-> PPi + CDP-1,2-dihexadec-9-enoylglycerol in the cytosol. CDP-diacylglycerol synthetase (n-C16:1) (EC 2.7.7.41), encoded by MMP1698.
- L-Serine + CDP-1,2-dihexadec-9-enoylglycerol -> H+ + CMP + phosphatidylserine dihexadec-9-enoyl in the cytosol. Phosphatidylserine syntase (n-C16:1) (EC 2.7.8.8), encoded by MMP1171.
- Glyceraldehyde3-phosphate <-> Glycerone-phosphate in the cytosol. D-Glyceraldehyde-3-phosphate ketol-isomerase (EC 5.3.1.1), encoded by MMP0687.
- CTP + 1,2-diisoheptadecanoyl-sn-glycerol 3-phosphate <-> PPi + CDP-1,2-diisoheptadecanoylglycerol in the cytosol. isoheptadecanoyl-phosphatidate cytidylyltransferase (EC 2.7.7.41), encoded by MMP1698.
- L-Serine + CDP-1,2-diisoheptadecanoylglycerol -> H+ + CMP + Diisoheptadecanoylphosphatidylserine in the cytosol. isoheptadecanoyl-CDPdiacylglycerol-serine O-phosphatidyltransferase (EC 2.7.8.8), encoded by MMP1171.
- H2O + NAD + Aminoacetaldehyde -> 2 H+ + NADH + Glycine in the cytosol. aldehyde dehydrogenase (aminoacetaldehyde, NAD), encoded by MMP1487.